SRR9206104.asm1 (Gibbons-Lab/2021_microbiome_course_data): Alginate biosynthesis
Organism: an organism or community that the file does not name
4 reactions and 2 genes.
The model file names no subsystems; reactions are grouped by the subsystem or pathway that their identifiers have in BiGG, VMH, KEGG or MetaCyc, so a group may be only a fragment of its pathway.

reaction | equation | compartment | EC | gene rule | PMID
GDP mannose 6 dehydrogenase | GDP-D-mannose + H2O + 2 NAD+ => GDP D mannuronate + 3 H+ + 2 NADH | cytosol | - | k141_747_156 | -
Prealginate biosynthesis from KT2440 | 5 GDP D mannuronate [cytosol] + H2O [cytosol] => 5 GDP [cytosol] + 5 H+ [periplasm] + Prealginate KT2440 beta 1 4 linked copolymers of beta D mannuronic acid 5 units [periplasm] | several | - | - | -
O Acetylation of Alginate  5 units   acetyl coa dependent | 5 Acetyl-CoA [cytosol] + Prealginate KT2440 beta 1 4 linked copolymers of beta D mannuronic acid 5 units [periplasm] => Alginate 5 units of D mannuronate completelly acetylated [periplasm] + 5 CoA [cytosol] | several | - | k141_172_7 | -
Alginate secretion  AlgE dependent | Alginate 5 units of D mannuronate completelly acetylated [periplasm] => Alginate 5 units of D mannuronate completelly acetylated [extracellular space] | several | - | - | -

Genes: k141_172_7, k141_747_156